KBase model GCF_000007265.1: Pantothenate and CoA biosynthesis
Organism: Streptococcus agalactiae 2603V/R
11 reactions and 7 genes.
The model file names no subsystems; reactions are grouped by the subsystem or pathway that their identifiers have in BiGG, VMH, KEGG or MetaCyc, so a group may be only a fragment of its pathway.

1. CoA:apo-[acyl-carrier-protein] pantetheinephosphotransferase, EC 2.7.8.-, 2.7.8.7
   CoA + apo-ACP ⇌ Adenosine 3-5-bisphosphate + ACP  (cytosol)
   Genes: SAG1685
   KEGG R01625

2. ATP:pantothenate 4'-phosphotransferase, EC 2.7.1.33
   ATP + PAN ⇌ ADP + H+ + 4-phosphopantothenate  (cytosol)
   Genes: SAG0951
   KEGG R03018

3. (R)-4'-Phosphopantothenate:L-cysteine ligase, EC 6.3.2.5
   CTP + L-Cysteine + 4-phosphopantothenate → PPi + CMP + 2 H+ + (R)-4'-Phosphopantothenoyl-L-cysteine  (cytosol)
   Genes: SAG1063
   KEGG R04231

4. N-[(R)-4'-Phosphopantothenoyl]-L-cysteine carboxy-lyase, EC 4.1.1.36
   H+ + (R)-4'-Phosphopantothenoyl-L-cysteine → CO2 + Phosphopantetheine  (cytosol)
   Genes: SAG1064 and SAG1063
   KEGG R03269

5. ATP:pantetheine-4'-phosphate adenylyltransferase, EC 2.7.7.3
   ATP + Phosphopantetheine ⇌ PPi + Dephospho-CoA  (cytosol)
   Genes: SAG0454
   KEGG R03035

6. ATP:dephospho-CoA 3'-phosphotransferase, EC 2.7.1.24
   ATP + Dephospho-CoA → ADP + CoA + H+  (cytosol)
   Genes: SAG1488
   KEGG R00130

7. (R)-4'-Phosphopantothenate:L-cysteine ligase, EC 6.3.2.5, 6.3.2.51
   ATP + L-Cysteine + 4-phosphopantothenate → PPi + AMP + 2 H+ + (R)-4'-Phosphopantothenoyl-L-cysteine  (cytosol)
   Genes: SAG1063
   KEGG R04230

8. (R)-Pantoate:NADP+ 2-oxidoreductase, EC 1.1.1.169
   NADP + Pantoate ⇌ NADPH + H+ + 2-Dehydropantoate  (cytosol)
   Genes: SAG1351
   KEGG R02472

9. 2,3-Dihydroxy-3-methylbutanoate:NADP+ oxidoreductase (isomerizing), EC 1.1.1.86
   NADPH + H+ + ALCTT → NADP + 2,3-Dihydroxy-isovalerate  (cytosol)
   KEGG R03051

10. 2,3-Dihydroxy-3-methylbutanoate hydro-lyase, EC 4.2.1.9
   2,3-Dihydroxy-isovalerate → H2O + 3-Methyl-2-oxobutanoate  (cytosol)
   KEGG R01209

11. 5,10-Methylenetetrahydrofolate:3-methyl-2-oxobutanoate hydroxymethyltransferase, EC 2.1.2.11
   H2O + 3-Methyl-2-oxobutanoate + 5-10-Methylenetetrahydrofolate → Tetrahydrofolate + 2-Dehydropantoate  (cytosol)
   KEGG R01226

Genes: SAG1063, SAG1488, SAG0454, SAG1685, SAG0951, SAG1351, SAG1064